AGORA2 Escherichia coli O104 H4 str TY 2482: Bile acid metabolism
Organism: Escherichia coli O104 H4 str TY 2482
3 reactions.

- Cholate + Nicotinamide adenine dinucleotide <-> 3alpha,12alpha-Dihydroxy-7-oxo-5beta-cholanate + proton + Nicotinamide adenine dinucleotide - reduced in the cytosol. 7-alpha-hydroxysteroid dehydrogenase, no gene assigned.
- Cholate [periplasm] + Nicotinamide adenine dinucleotide [cytosol] <-> 3alpha,12alpha-Dihydroxy-7-oxo-5beta-cholanate [periplasm] + proton [cytosol] + Nicotinamide adenine dinucleotide - reduced [cytosol]. 7-alpha hydroxysteroid dehydrogenase, NAD+ dependent, cholate specific, periplasmatic, no gene assigned.
- chenodeoxycholate [periplasm] + Nicotinamide adenine dinucleotide [cytosol] <-> 7-Dehydrochenodeoxycholate [periplasm] + proton [cytosol] + Nicotinamide adenine dinucleotide - reduced [cytosol]. 7-alpha hydroxysteroid dehydrogenase, NAD+ dependent, chenodeoxycholate specific, periplasmatic, no gene assigned.